1263005.0 (lanl/friendlyNets): Histidine metabolism
Organism: Firmicutes bacterium CAG:145
8 reactions and 7 genes.
The model file names no subsystems; reactions are grouped by the subsystem or pathway that their identifiers have in BiGG, VMH, KEGG or MetaCyc, so a group may be only a fragment of its pathway.

reaction | equation | compartment | EC | gene rule | PMID
rxn02160_c0: L-Histidinol-phosphate phosphohydrolase | L-histidinol-phosphate + H2O => L-Histidinol + Phosphate | cytosol | 3.1.3.15 | CDB02140.1 | -
rxn02159_c0: L-Histidinol:NAD+ oxidoreductase | NAD + L-Histidinol <=> L-Histidinal + NADH + H+ | cytosol | 1.1.1.23 | CDB02746.1 | -
rxn00863_c0: L-Histidinal:NAD+ oxidoreductase | H2O + NAD + L-Histidinal => NADH + 2 H+ + L-Histidine | cytosol | 1.1.1.23 | CDB02746.1 | -
rxn00867_c0: L-histidine ammonia-lyase (urocanate-forming) | L-Histidine => Urocanate + NH3 | cytosol | 4.3.1.3 | CDB03848.1 | -
rxn02085_c0: 4,5-Dihydro-4-oxo-5-imidazolepropanoate hydro-lyase | H+ + 4-Imidazolone-5-propanoate <=> H2O + Urocanate | cytosol | 4.2.1.49 | CDB03849.1 | -
rxn01642_c0: 4-imidazolone-5-propanoate amidohydrolase | 4-Imidazolone-5-propanoate + H2O + H+ => N-Formimino-L-glutamate | cytosol | 3.5.2.7 | CDB03851.1 | -
rxn01641_c0: 5-Formiminotetrahydrofolate:L-glutamate N-formiminotransferase | L-Glutamate + 5-Formiminotetrahydrofolate <=> Tetrahydrofolate + N-Formimino-L-glutamate | cytosol | 2.1.2.5 | CDB03853.1 or CDB03853.1 | -
rxn02853_c0: Imidazole acetaldehyde:NAD+ oxidoreductase | Imidazole acetaldehyde + H2O + NAD => 4-Imidazoleacetate + NADH + 2 H+ | cytosol | 1.2.1.3 | CDB03169.1 | -

Genes: CDB03848.1, CDB02140.1, CDB02746.1, CDB03851.1, CDB03169.1, CDB03849.1, CDB03853.1